One subsystem of AGORA2 Klebsiella pneumoniae UHKPC04, a genome-scale metabolic model of Klebsiella pneumoniae UHKPC04, version 2.01: 6 reactions and 11 genes.
Reactions are grouped by the subsystem they have in other AGORA2 strains.

1. GTP:alpha-D-glucose-1-phosphate guanylyltransferase
   D-Glucose 1-phosphate + GTP + proton -> GDP-glucose + Diphosphate  (cytoplasm)
   Genes: HK33_RS05200 or WP_002898180.1

2. CDP-3,6-dideoxy-D-glucose 2-epimerase
   CDP-3,6-dideoxy-D-glucose <-> CDP-3,6-dideoxy-D-mannose  (cytoplasm)
   Genes: HK33_RS04885

3. ADP:glucose-1-phosphate adenylyltransferase
   ADP + D-Glucose 1-phosphate + proton <-> ADP alpha-D-glucoside(2-) + hydrogenphosphate  (cytoplasm)
   Genes: WP_002915159.1

4. Glucose-1-Phosphate Thymidylyltransferase, EC 2.7.7.24
   dTTP + D-Glucose 1-phosphate + proton -> dTDP-glucose(2-) + Diphosphate  (cytoplasm)
   Genes: HK33_RS04870 or WP_002883307.1

5. DTDPglucose 4, 6-Dehydratase, EC 4.2.1.46
   dTDP-glucose(2-) -> dTDP-4-dehydro-6-deoxy-alpha-D-glucose(2-) + Water  (cytoplasm)
   Genes: HK33_RS01500 or HK33_RS04875 or WP_002883303.1

6. ATP:D-ribose-5-phosphate 1-phosphotransferase
   ATP + alpha-D-Ribose 5-phosphate <-> ADP + proton + D-Ribose 1,5-bisphosphate  (cytoplasm)
   Genes: WP_002910100.1 or HK33_RS14440

Subsystem: Nucleotide sugar metabolism